One subsystem of AGORA2 Streptococcus pneumoniae SP195, a genome-scale metabolic model of Streptococcus pneumoniae SP195, version 2.01: 6 reactions and 5 genes.

- D-Glutamate <=> L-glutamate in the cytosol. glutamate racemase (EC 5.1.1.3), encoded by 453363.4.1804.peg.
- 2-Oxoglutarate + L-alanine <=> L-glutamate + Pyruvate in the cytosol. L-Alanine Transaminase (EC 2.6.1.2), encoded by 453363.4.1966.peg.
- ATP + L-glutamate + Ammonium => ADP + L-glutamine + H+ + phosphate in the cytosol. Glutamine Synthetase (EC 6.3.1.2), encoded by 453363.4.133_18.peg.
- 2 L-glutamate + NADP+ <=> 2-Oxoglutarate + L-glutamine + H+ + NADPH in the cytosol. L-Glutamate:NADP+ oxidoreductase (transaminating) (EC 1.4.1.13), encoded by unknown gene and SP195_RS07745.
- L-glutamate + H2O + NADP+ <=> 2-Oxoglutarate + H+ + NADPH + Ammonium in the cytosol. glutamate dehydrogenase (NADP) (EC 1.4.1.4), encoded by 453363.4.2326_8.peg.
- 1-Pyrroline-5-carboxylate + 2 H2O + NAD+ => L-glutamate + H+ + NADH in the cytosol. 1-pyrroline-5-carboxylate dehydrogenase (EC 1.5.1.12), no gene assigned.

Subsystem: Glutamate metabolism